# Glycine, serine and threonine metabolism - Bacillus sp. H15-1
KEGG pathway bach00260
Organism: Bacillus sp. H15-1 (Prokaryotes > Bacteria > Bacilli > Bacillus)
Derived from the reference map by orthology, which does not show that the pathway is active here.
Only part of this genome's gene assignments is listed here.
Class: Metabolism > Amino acid metabolism

Reactions:
* L-Homoserine => O-Phospho-L-homoserine. ATP + L-Homoserine <=> ADP + O-Phospho-L-homoserine (R01771, EC 2.7.1.39). Catalysed by homoserine kinase: BSZ43_16840.

Other genes on the map:
* BSZ43_17085: glycine cleavage system protein H [K02437]
